One subsystem of AGORA2 Salmonella enterica subsp enterica serovar Enteritidis str 648901 16 16, a genome-scale metabolic model of Salmonella enterica subsp enterica serovar Enteritidis str 648901 16 16, version 2.01: 44 reactions and 66 genes.

1. 1-Pyrroline-4-hydroxy-2-carboxylate aminohydrolase (decyclizing), EC 3.5.4.22
   1-Pyrroline-4-hydroxy-2-carboxylate + H2O + H+ ⇌ 2,5-Dioxopentanoate + Ammonium  (cytosol)
   Genes: SEEE1616_RS32155
   MetaNetX MNXR93752

2. 5-deoxyadenosine nuclosidase
   5-Deoxyadenosine + H2O → 5-deoxyribose + Adenine  (cytosol)

3. acetylornithine transaminase, EC 2.6.1.11
   N(2)-acetyl-L-ornithine + 2-Oxoglutarate ⇌ 2-acetamido-5-oxopentanoate + L-glutamate  (cytosol)
   Genes: 984234.3.403_7.peg
   MetaNetX MNXR30610

4. glutamate 5-kinase, EC 2.7.2.11
   ATP + L-glutamate → ADP + L-Glutamate 5-phosphate  (cytosol)
   Genes: 984234.3.1547.peg
   MetaNetX MNXR32778

5. Glutamate-5-semialdehyde dehydrogenase, reversible, EC 1.2.1.41
   L-Glutamate 5-phosphate + H+ + NADPH ⇌ L-Glutamate 5-semialdehyde + NADP+ + phosphate  (cytosol)
   Genes: 984234.3.1546.peg
   MetaNetX MNXR2454

6. ornithine transacetylase, EC 2.3.1.35
   N(2)-acetyl-L-ornithine + L-glutamate ⇌ N-acetyl-L-glutamate(2-) + Ornithine  (cytosol)
   Genes: 984234.3.402.peg
   MetaNetX MNXR32051

7. acetylglutamate kinase, EC 2.7.2.8
   N-acetyl-L-glutamate(2-) + ATP → N-acetyl-L-gamma-glutamyl phosphate(3-) + ADP  (cytosol)
   Genes: (WP_001068659.1 or SEEE1616_RS27345) or (SEEE1616_RS27345 or WP_001068659.1)
   MetaNetX MNXR382

8. L-Arginine:glycine amidinotransferase
   4-Aminobutanoate + L-arginine ⇌ 4-Guanidinobutanoate + Ornithine  (cytosol)
   Genes: WP_000130175.1 or SEEE1616_RS41125 or SEEE1616_RS27285 or SEEE1616_RS39755

9. 4-Guanidinobutanoate amidinohydrolase
   4-Guanidinobutanoate + H2O ⇌ 4-Aminobutanoate + Urea  (cytosol)
   Genes: WP_001180689.1 or SEEE1616_RS41740

10. Adenosylmethionine Decarboxylase, EC 4.1.1.50
   S-Adenosyl-L-methionine + H+ → S-Adenosylmethioninamine + CO2  (cytosol)
   Genes: SEEE1616_RS34970
   Rhea 15984; KEGG R00178; MetaNetX MNXR95455

11. allophanate hydrolase, EC 3.5.1.54
   Allophanate + H2O + 3 H+ → 2 CO2 + 2 Ammonium  (cytosol)
   Genes: SEEE1616_RS44755 and SEEE1616_RS44750
   MetaNetX MNXR81667

12. amidase, EC 3.5.1.4
   4-Guanidinobutanamide + H2O → 4-Guanidinobutanoate + Ammonium  (cytosol)
   Genes: SEEE1616_RS43980 or SEEE1616_RS32680
   MetaNetX MNXR81677

13. amidase, EC 3.5.1.4
   H2O + 2-Phenylacetamide → Ammonium + phenylacetate  (cytosol)
   Genes: SEEE1616_RS43980 or SEEE1616_RS32680
   MetaNetX MNXR81678

14. amidase, EC 3.5.1.4
   Acetamide + H2O → Acetate + Ammonium  (cytosol)
   Genes: SEEE1616_RS32680 or SEEE1616_RS43980
   MetaNetX MNXR81680

15. amidase, EC 3.5.1.4
   Acrylamide + H2O → acrylate + Ammonium  (cytosol)
   Genes: SEEE1616_RS43980 or SEEE1616_RS32680
   MetaNetX MNXR81681

16. Arginine deiminase, EC 3.5.3.6
   L-arginine + H2O → L-citrulline + Ammonium  (cytosol)
   Genes: (SEEE1616_RS45180 or WP_000410844.1) or (SEEE1616_RS45180 or WP_000410844.1)
   MetaNetX MNXR81722

17. arginine decarboxylase, EC 4.1.1.19
   L-arginine + H+ → agmatinium(2+) + CO2  (cytosol)
   Genes: SEEE1616_RS45915 or SEEE1616_RS36530 or (WP_001278580.1 or WP_000978691.1)
   MetaNetX MNXR778

18. agmatinase, EC 3.5.3.11
   agmatinium(2+) + H2O → Putrescine + Urea  (cytosol)
   Genes: WP_000105553.1 or SEEE1616_RS36575
   MetaNetX MNXR558

19. Spermidine:putrescine 4-aminobutyltransferase
   Putrescine + Spermidine ⇌ trimethylenediaminium + Homospermidine  (cytosol)
   Genes: WP_000197216.1 or SEEE1616_RS30810 or SEEE1616_RS27220

20. Putrescine:putrescine 4-aminobutyltransferase (ammonia-forming)
   2 Putrescine ⇌ Homospermidine + Ammonium  (cytosol)
   Genes: WP_000197216.1 or SEEE1616_RS30810 or SEEE1616_RS27220

21. Putrescine Transaminase, EC 2.6.1.29
   2-Oxoglutarate + Putrescine → 4-Aminobutanal + L-glutamate  (cytosol)
   Genes: WP_000581213.1 or SEEE1616_RS35895
   MetaNetX MNXR32288

22. Arginine racemase
   L-arginine ⇌ D-arginine  (cytosol)
   Genes: SEEE1616_RS33930 or SEEE1616_RS44060

23. Arginine succinyltransferase, EC 2.3.1.109
   L-arginine + Succinyl-CoA → CoA + H+ + N2-Succinyl-L-arginine  (cytosol)
   Genes: WP_001263889.1 or SEEE1616_RS34355
   MetaNetX MNXR879

24. Succinylarginine dihydrolase, EC 2.6.1.69
   2 H2O + 2 H+ + N2-Succinyl-L-arginine → CO2 + 2 Ammonium + N2-Succinyl-L-ornithine  (cytosol)
   Genes: (WP_000123938.1 or SEEE1616_RS34345) or (SEEE1616_RS45180 or WP_000410844.1)
   MetaNetX MNXR84149

25. Succinylornithine transaminase, EC 2.6.1.81
   2-Oxoglutarate + N2-Succinyl-L-ornithine → L-glutamate + N2-Succinyl-L-glutamate 5-semialdehyde  (cytosol)
   Genes: SEEE1616_RS34360
   MetaNetX MNXR32423

26. Succinylglutamic semialdehyde dehydrogenase, EC 1.2.1.71
   H2O + NAD+ + N2-Succinyl-L-glutamate 5-semialdehyde → 2 H+ + NADH + N2-Succinyl-L-glutamate  (cytosol)
   Genes: SEEE1616_RS34350
   MetaNetX MNXR4831

27. Succinylglutamate desuccinylase, EC 3.5.1.96
   H2O + N2-Succinyl-L-glutamate → L-glutamate + Succinate  (cytosol)
   Genes: (SEEE1616_RS34340 or WP_000368441.1) or (SEEE1616_RS34340 or WP_000368441.1)
   MetaNetX MNXR32394

28. Carbamate kinase, EC 2.7.2.2
   ATP + CO2 + Ammonium ⇌ ADP + Carbamoyl phosphate + 2 H+  (cytosol)
   Genes: WP_000428751.1 or SEEE1616_RS45185 or WP_000855344.1 or SEEE1616_RS29285
   MetaNetX MNXR81878

29. N-acetylornithine carbamoyltransferase, EC 2.1.3.9
   N(2)-acetyl-L-ornithine + Carbamoyl phosphate → N-Acetyl-L-citrulline + phosphate  (cytosol)
   Genes: WP_000087335.1 or WP_000098652.1 or SEEE1616_RS39750 or WP_000593035.1 or SEEE1616_RS36585
   MetaNetX MNXR8742

30. Creatinine iminohydrolase
   creatinine + H2O + H+ ⇌ N-Methylhydantoin + Ammonium  (cytosol)
   Genes: WP_001176284.1 or SEEE1616_RS33565

31. Diamine oxidase
   1,5-Diaminopentane + H2O + O2 → 5-Aminopentanal + Hydrogen peroxide + Ammonium  (cytosol)
   Genes: WP_001094307.1

32. L-Erythro-4-Hydroxyglutamate:2-Oxoglutarate Aminotransferase, EC 2.6.1.1
   2-Oxoglutarate + erythro-4-hydroxy-L-glutamate(1-) → 4-hydroxy-2-oxoglutarate(2-) + L-glutamate  (cytosol)
   Genes: SEEE1616_RS27260
   MetaNetX MNXR33771

33. 2-dehydro-3-deoxy-phosphogluconate aldolase, EC 4.1.2.14
   4-hydroxy-2-oxoglutarate(2-) ⇌ glyoxylate + Pyruvate  (cytosol)
   Genes: (SEEE1616_RS34880 and (SEEE1616_RS34880 or SEEE1616_RS45275 or SEEE1616_RS30085)) or (SEEE1616_RS30085 or SEEE1616_RS45275 or SEEE1616_RS34880)
   MetaNetX MNXR1487

34. gamma-glutamyl-gamma aminobutyric acid dehydrogenase, EC 1.2.1.-
   gamma-glutamyl-gamma-butyraldehyde + H2O + NADP+ ⇌ gamma-glutamyl-gamma aminobutyric acid + 2 H+ + NADPH  (cytosol)
   Genes: WP_000799940.1 or WP_001289141.1 or SEEE1616_RS33490
   MetaNetX MNXR2598

35. Gamma-glutamyl-gamma aminobutyric acid dehydrogenase, NAD, EC 1.2.1.-
   gamma-glutamyl-gamma-butyraldehyde + H2O + NAD+ ⇌ gamma-glutamyl-gamma aminobutyric acid + 2 H+ + NADH  (cytosol)
   Genes: WP_000799940.1 or WP_001289141.1 or SEEE1616_RS33490
   MetaNetX MNXR85589

36. S-Adenosyl-L-methionine:[myelin-basic-protein]-arginine N-omega methyltransferase
   S-Adenosyl-L-methionine + [Myeline basic protein] L-arginine ⇌ S-Adenosyl-L-homocysteine + H+ + [Myeline basic protein] N(omega)-methyl-L-arginine  (cytosol)
   Genes: WP_000095957.1

37. N-Methylputrescine Hydrolase
   H2O + N-methylputrescinium(2+) + O2 → 4-Methylaminobutanal + Hydrogen peroxide + Ammonium  (cytosol)
   Genes: WP_001094307.1

38. methylthioadenosine nucleosidase, EC 3.2.2.16
   5-Methylthioadenosine + H2O → 5-Methylthio-D-ribose + Adenine  (cytosol)
   Genes: SEEE1616_RS35175 and SEEE1616_RS35175
   MetaNetX MNXR3638

39. L-ProlineNADP+ 5-oxidoreductase, EC 1.5.1.2
   NADP+ + L-proline ⇌ 1-Pyrroline-5-carboxylate + 2 H+ + NADPH  (cytosol)
   Genes: WP_000412192.1 or SEEE1616_RS32310
   MetaNetX MNXR7299

40. L-ProlineNAD+ 5-Oxidoreductase, EC 1.5.1.2, 1.5.99.8
   NAD+ + L-proline → 1-Pyrroline-5-carboxylate + 2 H+ + NADH  (cytosol)
   Genes: SEEE1616_RS32310 or WP_000412192.1
   Rhea 14108; KEGG R01248; MetaNetX MNXR102303

41. Proline Dehydrogenase, EC 1.5.-.-, 1.5.99.8
   FAD + L-proline → 1-Pyrroline-5-carboxylate + FADH2 + H+  (cytosol)
   KEGG R10507; MetaNetX MNXR103187

42. Proline dehydrogenase (trans-4-Hydroxy-L-proline), EC 1.5.99.8
   trans-4-hydroxy-L-proline + FAD ⇌ L-1-Pyrroline-3-hydroxy-5-carboxylate + FADH2 + H+  (cytosol)
   MetaNetX MNXR85051

43. Glutathionylspermidine amidase, EC 3.5.1.78
   Glutathionylspermidine + H2O → Reduced glutathione + Spermidine  (cytosol)
   Genes: SEEE1616_RS36275
   MetaNetX MNXR2822

44. Glutathionylspermidine synthetase, EC 6.3.1.8
   ATP + Reduced glutathione + Spermidine → ADP + Glutathionylspermidine + H+ + phosphate  (cytosol)
   Genes: SEEE1616_RS36275 or WP_000442833.1
   MetaNetX MNXR2823

Genes: SEEE1616_RS32155, WP_001180689.1, SEEE1616_RS41740, WP_001068659.1, SEEE1616_RS27345, WP_000087335.1, WP_000098652.1, SEEE1616_RS39750, WP_000593035.1, SEEE1616_RS36585, 984234.3.403_7.peg, SEEE1616_RS34970, WP_000105553.1, SEEE1616_RS36575, SEEE1616_RS44755, SEEE1616_RS44750, SEEE1616_RS43980, SEEE1616_RS32680, WP_000130175.1, SEEE1616_RS41125, SEEE1616_RS27285, SEEE1616_RS39755, SEEE1616_RS45180, WP_000410844.1, SEEE1616_RS45915, SEEE1616_RS36530, WP_001278580.1, WP_000978691.1, SEEE1616_RS33930, SEEE1616_RS44060, WP_001263889.1, SEEE1616_RS34355, WP_000428751.1, SEEE1616_RS45185, WP_000855344.1, SEEE1616_RS29285, WP_001176284.1, SEEE1616_RS33565, WP_001094307.1, SEEE1616_RS34880, SEEE1616_RS45275, SEEE1616_RS30085, SEEE1616_RS27260, 984234.3.1546.peg, WP_000799940.1, WP_001289141.1, SEEE1616_RS33490, 984234.3.1547.peg, SEEE1616_RS36275, WP_000442833.1, WP_000095957.1, SEEE1616_RS35175, 984234.3.402.peg, WP_000412192.1, SEEE1616_RS32310, WP_000197216.1, SEEE1616_RS30810, SEEE1616_RS27220, WP_000581213.1, SEEE1616_RS35895, WP_000123938.1, SEEE1616_RS34345, SEEE1616_RS34340, WP_000368441.1, SEEE1616_RS34350, SEEE1616_RS34360

Subsystem: Arginine and proline metabolism